Metabolic pathways - Aequorivita ciconiae (part 2 of 5)
KEGG pathway aev01100
Organism: Aequorivita ciconiae (Prokaryotes > Bacteria > Bacteroidota > Aequorivita)
Derived from the reference map by orthology, which does not show that the pathway is active here.

[dTDP-L-Rha biosynthesis, Glc-1P => dTDP-L-Rha (module M00793, complete in this genome)]
Step 2: dTDP-glucose <=> dTDP-4-oxo-6-deoxy-D-glucose. dTDP-glucose <=> dTDP-4-oxo-6-deoxy-D-glucose + H2O (R06513, EC 4.2.1.46). Catalysed by dTDP-glucose 4,6-dehydratase: EI546_10825, rfbB (EI546_10935).
Step 3: dTDP-4-oxo-6-deoxy-D-glucose <=> dTDP-4-dehydro-beta-L-rhamnose (R06514, EC 5.1.3.13). Catalysed by dTDP-4-dehydrorhamnose 3,5-epimerase: rfbC (EI546_10915).
Step 4: dTDP-4-dehydro-beta-L-rhamnose <=> dTDP-L-rhamnose. dTDP-L-rhamnose + NADP+ <=> dTDP-4-dehydro-beta-L-rhamnose + NADPH + H+ (R02777, EC 1.1.1.133). Catalysed by dTDP-4-dehydrorhamnose reductase: rfbD (EI546_10910).

[Lipoic acid biosynthesis, plants and bacteria, octanoyl-ACP => dihydrolipoyl-E2/H (module M00881, complete in this genome)]
Step 1: Octanoyl-[acp] <=> [Lipoyl-carrier protein E2]-N6-octanoyl-L-lysine. Octanoyl-[acp] + Lipoyl-carrier protein E2 <=> [Lipoyl-carrier protein E2]-N6-octanoyl-L-lysine + Acyl-carrier protein (R12427, EC 2.3.1.181). Catalysed by lipoyl(octanoyl) transferase: lipB (EI546_08550).
Step 2: [Lipoyl-carrier protein E2]-N6-octanoyl-L-lysine <=> Enzyme N6-(dihydrolipoyl)lysine. [Lipoyl-carrier protein E2]-N6-octanoyl-L-lysine + [Fe-S] cluster scaffold protein carrying a [4Fe-4S]2+ cluster + 2 S-Adenosyl-L-methionine + 2 Reduced [2Fe-2S] ferredoxin + 8 H+ <=> Enzyme N6-(dihydrolipoyl)lysine + [Fe-S] cluster scaffold protein + 2 Hydrogen sulfide + 4 Fe2+ + 2 L-Methionine + 2 5'-Deoxyadenosine + 2 Oxidized [2Fe-2S] ferredoxin (R12423, EC 2.8.1.8). Catalysed by lipoyl synthase: lipA (EI546_00395).
Step 3: From the substrate of step 1: Octanoyl-[acp] <=> [Glycine cleavage system H]-N6-octanoyl-L-lysine. Octanoyl-[acp] + Glycine cleavage system H <=> [Glycine cleavage system H]-N6-octanoyl-L-lysine + Acyl-carrier protein (R12428, EC 2.3.1.181). Catalysed by lipoyl(octanoyl) transferase: lipB.
Step 4: [Glycine cleavage system H]-N6-octanoyl-L-lysine <=> Dihydrolipoylprotein. [Glycine cleavage system H]-N6-octanoyl-L-lysine + [Fe-S] cluster scaffold protein carrying a [4Fe-4S]2+ cluster + 2 S-Adenosyl-L-methionine + 2 Reduced [2Fe-2S] ferredoxin + 8 H+ <=> Dihydrolipoylprotein + [Fe-S] cluster scaffold protein + 2 Hydrogen sulfide + 4 Fe2+ + 2 L-Methionine + 2 5'-Deoxyadenosine + 2 Oxidized [2Fe-2S] ferredoxin (R12424, EC 2.8.1.8). Catalysed by lipoyl synthase: lipA.

[UDP-GalNAcA biosynthesis, UDP-GlcNAc => UDP-GalNAcA (module M01036, complete in this genome)]
Step 1: UDP-N-acetyl-alpha-D-glucosamine <=> UDP-N-acetyl-2-amino-2-deoxy-D-glucuronate. UDP-N-acetyl-alpha-D-glucosamine + 2 NAD+ + H2O <=> UDP-N-acetyl-2-amino-2-deoxy-D-glucuronate + 2 NADH + 2 H+ (R00421, EC 1.1.1.136). Catalysed by UDP-N-acetyl-D-glucosamine/UDP-N-acetyl-D-galactosamine dehydrogenase: EI546_06045.
Step 2: UDP-N-acetyl-2-amino-2-deoxy-D-glucuronate <=> UDP-N-acetyl-D-galactosaminuronic acid (R08706, EC 5.1.3.45). Catalysed by UDP-N-acetylglucosamine/UDP-N-acetyl-alpha-D-glucosaminouronate 4-epimerase: EI546_06040.
Step 3: From the substrate of step 1: UDP-N-acetyl-alpha-D-glucosamine <=> UDP-N-acetyl-D-galactosamine (R00418, EC 5.1.3.7). Catalysed by UDP-N-acetylglucosamine/UDP-N-acetyl-alpha-D-glucosaminouronate 4-epimerase: EI546_06040.
Step 4: UDP-N-acetyl-D-galactosamine <=> UDP-N-acetyl-D-galactosaminuronic acid. UDP-N-acetyl-D-galactosamine + 2 NAD+ + H2O <=> UDP-N-acetyl-D-galactosaminuronic acid + 2 NADH + 2 H+ (R06894, EC 1.1.1.-). Catalysed by UDP-N-acetyl-D-glucosamine/UDP-N-acetyl-D-galactosamine dehydrogenase: EI546_06045.

[C10-C20 isoprenoid biosynthesis, bacteria (module M00364, complete in this genome)]
Step 1: Dimethylallyl diphosphate + Isopentenyl diphosphate <=> Geranyl diphosphate. Dimethylallyl diphosphate + Isopentenyl diphosphate <=> Diphosphate + Geranyl diphosphate (R01658, EC 2.5.1.1). Catalysed by geranylgeranyl diphosphate synthase, type II: EI546_12570, EI546_13630.
Step 2: Geranyl diphosphate + Isopentenyl diphosphate <=> trans,trans-Farnesyl diphosphate. Geranyl diphosphate + Isopentenyl diphosphate <=> Diphosphate + trans,trans-Farnesyl diphosphate (R02003, EC 2.5.1.10). Catalysed by geranylgeranyl diphosphate synthase, type II: EI546_12570, EI546_13630.
Step 3: trans,trans-Farnesyl diphosphate + Isopentenyl diphosphate <=> Geranylgeranyl diphosphate. trans,trans-Farnesyl diphosphate + Isopentenyl diphosphate <=> Diphosphate + Geranylgeranyl diphosphate (R02061, EC 2.5.1.29). Catalysed by geranylgeranyl diphosphate synthase, type II: EI546_12570, EI546_13630.

[Propanoyl-CoA metabolism, propanoyl-CoA => succinyl-CoA (module M00741, complete in this genome)]
Step 1: Propanoyl-CoA <=> (S)-Methylmalonyl-CoA. ATP + Propanoyl-CoA + HCO3- <=> ADP + Orthophosphate + (S)-Methylmalonyl-CoA (R01859, EC 6.4.1.3). Catalysed by propionyl-CoA carboxylase alpha subunit: accC (EI546_06120); propionyl-CoA carboxylase beta subunit: EI546_06125.
Step 2: (S)-Methylmalonyl-CoA <=> (R)-Methylmalonyl-CoA. (R)-Methylmalonyl-CoA <=> (S)-Methylmalonyl-CoA (R02765, EC 5.1.99.1). Catalysed by methylmalonyl-CoA/ethylmalonyl-CoA epimerase: mce (EI546_11305).
Step 3: (R)-Methylmalonyl-CoA <=> Succinyl-CoA (R00833, EC 5.4.99.2). Catalysed by methylmalonyl-CoA mutase: EI546_15965, EI546_15975.

[Phosphatidylethanolamine (PE) biosynthesis, PA => PS => PE (module M00093, complete in this genome)]
Step 1: Phosphatidate <=> CDP-diacylglycerol. CTP + Phosphatidate <=> Diphosphate + CDP-diacylglycerol (R01799, EC 2.7.7.41). Catalysed by phosphatidate cytidylyltransferase: EI546_00455.
Step 2: CDP-diacylglycerol <=> Phosphatidylserine. CDP-diacylglycerol + L-Serine <=> CMP + Phosphatidylserine (R01800, EC 2.7.8.8). Catalysed by CDP-diacylglycerol---serine O-phosphatidyltransferase: EI546_06845.
Step 3: Phosphatidylserine <=> Phosphatidylethanolamine. Phosphatidylserine <=> Phosphatidylethanolamine + CO2 (R02055, EC 4.1.1.65). Catalysed by phosphatidylserine decarboxylase: EI546_00450.

[GDP-Man biosynthesis, Fru-6P => GDP-Man (module M01000, complete in this genome)]
Step 1: D-Fructose 6-phosphate <=> D-Mannose 6-phosphate. D-Mannose 6-phosphate <=> D-Fructose 6-phosphate (R00772, EC 5.3.1.8). Catalysed by mannose-6-phosphate isomerase: EI546_05340, EI546_15835.
Step 2: D-Mannose 6-phosphate <=> D-Mannose 1-phosphate (R01818, EC 5.4.2.8). Catalysed by phosphomannomutase: glmM (EI546_06660).
Step 3: D-Mannose 1-phosphate <=> GDP-mannose. GTP + D-Mannose 1-phosphate <=> Diphosphate + GDP-mannose (R00885, EC 2.7.7.13). Catalysed by mannose-1-phosphate guanylyltransferase: EI546_08355.

[GABA biosynthesis, eukaryotes, putrescine => GABA (module M00135, complete in this genome)]
Step 1: Putrescine <=> N-Acetylputrescine. Reaction R01156. No gene is listed for this step.
Step 2: N-Acetylputrescine <=> N4-Acetylaminobutanal. N-Acetylputrescine + H2O + Oxygen <=> N4-Acetylaminobutanal + Ammonia + Hydrogen peroxide (R04025, EC 1.4.3.4). Catalysed by monoamine oxidase: EI546_01425.
Step 3: N4-Acetylaminobutanal <=> 4-Acetamidobutanoate. N4-Acetylaminobutanal + NAD+ + H2O <=> 4-Acetamidobutanoate + NADH + H+ (R05050, EC 1.2.1.3). Catalysed by aldehyde dehydrogenase (NAD+): EI546_13930.
Step 4: 4-Acetamidobutanoate <=> 4-Aminobutanoate. Reaction R01987. No gene is listed for this step.

[Phosphate acetyltransferase-acetate kinase pathway, acetyl-CoA => acetate (module M00579, complete in this genome)]
Step 1: Acetyl-CoA <=> Acetyl phosphate. Acetyl-CoA + Orthophosphate <=> CoA + Acetyl phosphate (R00230, EC 2.3.1.8). Catalysed by phosphate acetyltransferase: EI546_01285.
Step 2: Acetyl phosphate <=> Acetate. ATP + Acetate <=> ADP + Acetyl phosphate (R00315, EC 2.7.2.1). Catalysed by acetate kinase: EI546_01290.

[Proline degradation, proline => glutamate (module M00970, complete in this genome)]
Step 1: L-Proline <=> (S)-1-Pyrroline-5-carboxylate. L-Proline + Quinone <=> (S)-1-Pyrroline-5-carboxylate + Hydroquinone (R01253, EC 1.5.5.2). Catalysed by proline dehydrogenase: EI546_03960.
Step 2: (S)-1-Pyrroline-5-carboxylate <=> L-Glutamate 5-semialdehyde. L-Glutamate 5-semialdehyde <=> (S)-1-Pyrroline-5-carboxylate + H2O (R03314). Non-enzymatic.
Step 3: L-Glutamate 5-semialdehyde <=> L-Glutamate. L-Glutamate 5-semialdehyde + NADP+ + H2O <=> L-Glutamate + NADPH + H+ (R13148, EC 1.2.1.88). Catalysed by 1-pyrroline-5-carboxylate dehydrogenase: pruA (EI546_14580).

[GDP-L-Fuc biosynthesis, GDP-Man => GDP-L-Fuc (module M01016, complete in this genome)]
Step 1: GDP-mannose <=> GDP-4-dehydro-6-deoxy-D-mannose. GDP-mannose <=> GDP-4-dehydro-6-deoxy-D-mannose + H2O (R00888, EC 4.2.1.47). Catalysed by GDPmannose 4,6-dehydratase: gmd (EI546_05905).
Step 2: GDP-4-dehydro-6-deoxy-D-mannose <=> GDP-L-fucose. GDP-L-fucose + NADP+ <=> GDP-4-dehydro-6-deoxy-D-mannose + NADPH + H+ (R05692, EC 1.1.1.271). Catalysed by GDP-L-fucose synthase: EI546_05910.

[UDP-GlcA/GalA biosynthesis, UDP-Glc => UDP-GlcA => UDP-GalA (module M00999, complete in this genome)]
Step 1: UDP-glucose <=> UDP-glucuronate. UDP-glucose + H2O + 2 NAD+ <=> UDP-glucuronate + 2 NADH + 2 H+ (R00286, EC 1.1.1.22). Catalysed by UDPglucose 6-dehydrogenase: EI546_06015.
Step 2: UDP-glucuronate <=> UDP-D-galacturonate (R01385, EC 5.1.3.6). Catalysed by UDP-glucuronate 4-epimerase: EI546_06010.

[UDP-ManNAcA biosynthesis, UDP-GlcNAc => UDP-ManNAcA (module M01014, complete in this genome)]
Step 1: UDP-N-acetyl-alpha-D-glucosamine <=> UDP-N-acetyl-D-mannosamine (R00420, EC 5.1.3.14). Catalysed by UDP-N-acetylglucosamine 2-epimerase (non-hydrolysing): EI546_06005.
Step 2: UDP-N-acetyl-D-mannosamine <=> UDP-N-acetyl-D-mannosaminouronate. UDP-N-acetyl-D-mannosamine + 2 NAD+ + H2O <=> UDP-N-acetyl-D-mannosaminouronate + 2 NADH + 2 H+ (R03317, EC 1.1.1.336). Catalysed by UDP-N-acetyl-D-mannosaminuronic acid dehydrogenase: EI546_05985.

[UDP-Galf biosynthesis, UDP-Glc => UDP-Galf (module M01004, complete in this genome)]
Step 1: UDP-glucose <=> UDP-alpha-D-galactose (R00291, EC 5.1.3.2). Catalysed by UDP-glucose 4-epimerase: galE (EI546_15225).
Step 2: UDP-alpha-D-galactose <=> UDP-alpha-D-galactofuranose (R00505, EC 5.4.99.9). Catalysed by UDP-galactopyranose mutase: glf (EI546_03845).

[beta-Oxidation (module M00087, partly present)]
Step 1: Palmitoyl-CoA <=> trans-Hexadec-2-enoyl-CoA. Palmitoyl-CoA + FAD <=> trans-Hexadec-2-enoyl-CoA + FADH2 (R01279, EC 1.3.8.7). Catalysed by acyl-CoA dehydrogenase: EI546_01920.
Step 2: trans-Hexadec-2-enoyl-CoA <=> (S)-3-Hydroxyhexadecanoyl-CoA. Reaction R04738. No gene is listed for this step.
Step 3: (S)-3-Hydroxyhexadecanoyl-CoA <=> 3-Oxopalmitoyl-CoA. Reaction R04737. No gene is listed for this step.
Step 4: 3-Oxopalmitoyl-CoA <=> Tetradecanoyl-CoA + Acetyl-CoA. Tetradecanoyl-CoA + Acetyl-CoA <=> CoA + 3-Oxopalmitoyl-CoA (R03991, EC 2.3.1.16). Catalysed by acetyl-CoA acyltransferase: EI546_07235.
Step 5: Tetradecanoyl-CoA <=> trans-Tetradec-2-enoyl-CoA. Tetradecanoyl-CoA + FAD <=> trans-Tetradec-2-enoyl-CoA + FADH2 (R03990, EC 1.3.8.7). Catalysed by acyl-CoA dehydrogenase: EI546_01920.
Step 6: trans-Tetradec-2-enoyl-CoA <=> (S)-3-Hydroxytetradecanoyl-CoA. Reaction R04740. No gene is listed for this step.
Step 7: (S)-3-Hydroxytetradecanoyl-CoA <=> 3-Oxotetradecanoyl-CoA. Reaction R04739. No gene is listed for this step.
Step 8: 3-Oxotetradecanoyl-CoA <=> Lauroyl-CoA + Acetyl-CoA. Lauroyl-CoA + Acetyl-CoA <=> CoA + 3-Oxotetradecanoyl-CoA (R03858, EC 2.3.1.16). Catalysed by acetyl-CoA acyltransferase: EI546_07235.
Step 9: Lauroyl-CoA <=> 2-trans-Dodecenoyl-CoA. Lauroyl-CoA + FAD <=> 2-trans-Dodecenoyl-CoA + FADH2 (R03857, EC 1.3.8.7). Catalysed by acyl-CoA dehydrogenase: EI546_01920.
Step 10: 2-trans-Dodecenoyl-CoA <=> (S)-3-Hydroxydodecanoyl-CoA. Reaction R04170. No gene is listed for this step.
Step 11: (S)-3-Hydroxydodecanoyl-CoA <=> 3-Oxododecanoyl-CoA. Reaction R04741. No gene is listed for this step.
Step 12: 3-Oxododecanoyl-CoA <=> Decanoyl-CoA + Acetyl-CoA. Decanoyl-CoA + Acetyl-CoA <=> CoA + 3-Oxododecanoyl-CoA (R04742, EC 2.3.1.16). Catalysed by acetyl-CoA acyltransferase: EI546_07235.
Step 13: Decanoyl-CoA <=> trans-Dec-2-enoyl-CoA. Decanoyl-CoA + FAD <=> trans-Dec-2-enoyl-CoA + FADH2 (R04754, EC 1.3.8.7). Catalysed by acyl-CoA dehydrogenase: EI546_01920.
Step 14: trans-Dec-2-enoyl-CoA <=> (S)-Hydroxydecanoyl-CoA. Reaction R04744. No gene is listed for this step.
Step 15: (S)-Hydroxydecanoyl-CoA <=> 3-Oxodecanoyl-CoA. Reaction R04743. No gene is listed for this step.
Step 16: 3-Oxodecanoyl-CoA <=> Octanoyl-CoA + Acetyl-CoA. Octanoyl-CoA + Acetyl-CoA <=> CoA + 3-Oxodecanoyl-CoA (R03778, EC 2.3.1.16). Catalysed by acetyl-CoA acyltransferase: EI546_07235.
Step 17: Octanoyl-CoA <=> trans-Oct-2-enoyl-CoA. Octanoyl-CoA + FAD <=> trans-Oct-2-enoyl-CoA + FADH2 (R03777, EC 1.3.8.7). Catalysed by acyl-CoA dehydrogenase: EI546_01920.
Step 18: trans-Oct-2-enoyl-CoA <=> (S)-3-Hydroxyoctanoyl-CoA. Reaction R04746. No gene is listed for this step.
Step 19: (S)-3-Hydroxyoctanoyl-CoA <=> 3-Oxooctanoyl-CoA. Reaction R04745. No gene is listed for this step.
Step 20: 3-Oxooctanoyl-CoA <=> Hexanoyl-CoA + Acetyl-CoA. Hexanoyl-CoA + Acetyl-CoA <=> CoA + 3-Oxooctanoyl-CoA (R04747, EC 2.3.1.16). Catalysed by acetyl-CoA acyltransferase: EI546_07235.
Step 21: Hexanoyl-CoA <=> trans-Hex-2-enoyl-CoA. Hexanoyl-CoA + FAD <=> trans-Hex-2-enoyl-CoA + FADH2 (R04751, EC 1.3.8.7). Catalysed by acyl-CoA dehydrogenase: EI546_01920.
Step 22: trans-Hex-2-enoyl-CoA <=> (S)-Hydroxyhexanoyl-CoA. Reaction R04749. No gene is listed for this step.
Step 23: (S)-Hydroxyhexanoyl-CoA <=> 3-Oxohexanoyl-CoA. Reaction R04748. No gene is listed for this step.
Step 24: 3-Oxohexanoyl-CoA <=> Butanoyl-CoA + Acetyl-CoA. Acetyl-CoA + Butanoyl-CoA <=> CoA + 3-Oxohexanoyl-CoA (R01177, EC 2.3.1.16, 2.3.1.9). Catalysed by acetyl-CoA C-acetyltransferase: EI546_07095; acetyl-CoA acyltransferase: EI546_07235.
Step 25: Butanoyl-CoA <=> Crotonoyl-CoA. Butanoyl-CoA + FAD <=> FADH2 + Crotonoyl-CoA (R01175, EC 1.3.8.7). Catalysed by acyl-CoA dehydrogenase: EI546_01920.
Step 26: Crotonoyl-CoA <=> (S)-3-Hydroxybutanoyl-CoA. (S)-3-Hydroxybutanoyl-CoA <=> Crotonoyl-CoA + H2O (R03026, EC 4.2.1.150). Catalysed by short-chain-enoyl-CoA hydratase: EI546_10360.
Step 27: (S)-3-Hydroxybutanoyl-CoA <=> Acetoacetyl-CoA. Reaction R01975. No gene is listed for this step.
Step 28: Acetoacetyl-CoA <=> Acetyl-CoA. 2 Acetyl-CoA <=> CoA + Acetoacetyl-CoA (R00238, EC 2.3.1.16, 2.3.1.9). Catalysed by acetyl-CoA C-acetyltransferase: EI546_07095; acetyl-CoA acyltransferase: EI546_07235.

[Tetrahydrofolate biosynthesis, GTP => THF (module M00126, partly present)]
Step 1: GTP <=> Formamidopyrimidine nucleoside triphosphate. GTP + H2O <=> Formamidopyrimidine nucleoside triphosphate (R00428, EC 3.5.4.16). Catalysed by GTP cyclohydrolase IA: folE (EI546_04055), folE (EI546_07945).
Step 2: Formamidopyrimidine nucleoside triphosphate <=> 2,5-Diaminopyrimidine nucleoside triphosphate. Formamidopyrimidine nucleoside triphosphate + H2O <=> 2,5-Diaminopyrimidine nucleoside triphosphate + Formate (R05046, EC 3.5.4.16). Catalysed by GTP cyclohydrolase IA: folE.
Step 3: 2,5-Diaminopyrimidine nucleoside triphosphate <=> 2,5-Diamino-6-(5'-triphosphoryl-3',4'-trihydroxy-2'-oxopentyl)-amino-4-oxopyrimidine (R05048, EC 3.5.4.16). Catalysed by GTP cyclohydrolase IA: folE.
Step 4: 2,5-Diamino-6-(5'-triphosphoryl-3',4'-trihydroxy-2'-oxopentyl)-amino-4-oxopyrimidine <=> 7,8-Dihydroneopterin 3'-triphosphate. 7,8-Dihydroneopterin 3'-triphosphate + H2O <=> 2,5-Diamino-6-(5'-triphosphoryl-3',4'-trihydroxy-2'-oxopentyl)-amino-4-oxopyrimidine (R04639, EC 3.5.4.16). Catalysed by GTP cyclohydrolase IA: folE.
Step 5: 7,8-Dihydroneopterin 3'-triphosphate <=> Dihydroneopterin phosphate. Reaction R04638. No gene is listed for this step.
Step 6: Dihydroneopterin phosphate <=> 7,8-Dihydroneopterin. Reaction R04621. No gene is listed for this step.
- Alternative to steps 5-6: 7,8-Dihydroneopterin 3'-triphosphate <=> 7,8-Dihydroneopterin. 7,8-Dihydroneopterin 3'-triphosphate + 3 H2O <=> 7,8-Dihydroneopterin + 3 Orthophosphate (R04620, EC 3.1.3.1). Catalysed by alkaline phosphatase: EI546_08335.
Step 7: 7,8-Dihydroneopterin <=> 6-(Hydroxymethyl)-7,8-dihydropterin. 7,8-Dihydroneopterin <=> Glycolaldehyde + 6-(Hydroxymethyl)-7,8-dihydropterin (R03504, EC 4.1.2.25). Catalysed by 7,8-dihydroneopterin aldolase/epimerase/oxygenase: folB (EI546_11415).
Step 8: 6-(Hydroxymethyl)-7,8-dihydropterin <=> 6-Hydroxymethyl-7,8-dihydropterin diphosphate. Reaction R03503. No gene is listed for this step.
Step 9: From the product of step 7: 6-(Hydroxymethyl)-7,8-dihydropterin <=> Dihydropteroate. 6-(Hydroxymethyl)-7,8-dihydropterin + 4-Aminobenzoate <=> Dihydropteroate + H2O (R03066, EC 2.5.1.15). Catalysed by dihydropteroate synthase: folP (EI546_00530).
Step 10: From the product of step 8: 6-Hydroxymethyl-7,8-dihydropterin diphosphate <=> Dihydropteroate. 6-Hydroxymethyl-7,8-dihydropterin diphosphate + 4-Aminobenzoate <=> Diphosphate + Dihydropteroate (R03067, EC 2.5.1.15). Catalysed by dihydropteroate synthase: folP.
Step 11: Dihydropteroate <=> Dihydrofolate. ATP + Dihydropteroate + L-Glutamate <=> ADP + Orthophosphate + Dihydrofolate (R02237, EC 6.3.2.12, 6.3.2.17). Catalysed by dihydrofolate synthase / folylpolyglutamate synthase: EI546_08480.
Step 12: Dihydrofolate <=> Tetrahydrofolate. Tetrahydrofolate + NAD+ <=> Dihydrofolate + NADH + H+ (R00936, EC 1.5.1.3). Catalysed by dihydrofolate reductase: EI546_15280. Alternatively: Tetrahydrofolate + NADP+ <=> Dihydrofolate + NADPH + H+ (R00939, EC 1.5.1.3). Catalysed by dihydrofolate reductase: EI546_15280.

[KDO2-lipid A biosynthesis, Raetz pathway, LpxL-LpxM type (module M00060, partly present)]
Step 1: UDP-N-acetyl-alpha-D-glucosamine <=> UDP-3-O-(3-hydroxytetradecanoyl)-N-acetylglucosamine. (3R)-3-Hydroxytetradecanoyl-[acyl-carrier protein] + UDP-N-acetyl-alpha-D-glucosamine <=> Acyl-carrier protein + UDP-3-O-(3-hydroxytetradecanoyl)-N-acetylglucosamine (R04567, EC 2.3.1.129). Catalysed by UDP-N-acetylglucosamine acyltransferase: EI546_02250.
Step 2: UDP-3-O-(3-hydroxytetradecanoyl)-N-acetylglucosamine <=> UDP-3-O-(3-hydroxytetradecanoyl)-D-glucosamine. UDP-3-O-(3-hydroxytetradecanoyl)-N-acetylglucosamine + H2O <=> UDP-3-O-(3-hydroxytetradecanoyl)-D-glucosamine + Acetate (R04587, EC 3.5.1.108). Catalysed by UDP-3-O-[3-hydroxymyristoyl] N-acetylglucosamine deacetylase / 3-hydroxyacyl-[acyl-carrier-protein] dehydratase: EI546_02255.
Step 3: UDP-3-O-(3-hydroxytetradecanoyl)-D-glucosamine <=> UDP-2,3-bis(3-hydroxytetradecanoyl)glucosamine. UDP-3-O-(3-hydroxytetradecanoyl)-D-glucosamine + (3R)-3-Hydroxytetradecanoyl-[acyl-carrier protein] <=> UDP-2,3-bis(3-hydroxytetradecanoyl)glucosamine + Acyl-carrier protein (R04550, EC 2.3.1.191). Catalysed by UDP-3-O-[3-hydroxymyristoyl] glucosamine N-acyltransferase: EI546_02240, lpxD (EI546_02260), lpxD (EI546_04530).
Step 4: UDP-2,3-bis(3-hydroxytetradecanoyl)glucosamine <=> Lipid X. UDP-2,3-bis(3-hydroxytetradecanoyl)glucosamine + H2O <=> UMP + Lipid X (R04549, EC 3.6.1.54). Catalysed by UDP-2,3-diacylglucosamine hydrolase: EI546_11680.
Step 5: UDP-2,3-bis(3-hydroxytetradecanoyl)glucosamine + Lipid X <=> Lipid A disaccharide. UDP-2,3-bis(3-hydroxytetradecanoyl)glucosamine + Lipid X <=> UDP + Lipid A disaccharide (R04606, EC 2.4.1.182). Catalysed by lipid-A-disaccharide synthase: EI546_07265.
Step 6: Lipid A disaccharide <=> 2,3,2'3'-Tetrakis(3-hydroxytetradecanoyl)-D-glucosaminyl-1,6-beta-D-glucosamine 1,4'-bisphosphate. ATP + Lipid A disaccharide <=> ADP + 2,3,2'3'-Tetrakis(3-hydroxytetradecanoyl)-D-glucosaminyl-1,6-beta-D-glucosamine 1,4'-bisphosphate (R04657, EC 2.7.1.130). Catalysed by tetraacyldisaccharide 4'-kinase: lpxK (EI546_00385).
Step 7: 2,3,2'3'-Tetrakis(3-hydroxytetradecanoyl)-D-glucosaminyl-1,6-beta-D-glucosamine 1,4'-bisphosphate <=> 3-Deoxy-D-manno-octulosonyl-lipid IV(A). 2,3,2'3'-Tetrakis(3-hydroxytetradecanoyl)-D-glucosaminyl-1,6-beta-D-glucosamine 1,4'-bisphosphate + CMP-3-deoxy-D-manno-octulosonate <=> 3-Deoxy-D-manno-octulosonyl-lipid IV(A) + CMP (R04658, EC 2.4.99.12). Catalysed by 3-deoxy-D-manno-octulosonic-acid transferase: EI546_15215.
Step 8: 3-Deoxy-D-manno-octulosonyl-lipid IV(A) <=> KDO2-lipid IVA. 3-Deoxy-D-manno-octulosonyl-lipid IV(A) + CMP-3-deoxy-D-manno-octulosonate <=> KDO2-lipid IVA + CMP (R05074, EC 2.4.99.13). Catalysed by 3-deoxy-D-manno-octulosonic-acid transferase: EI546_15215.
Step 9: KDO2-lipid IVA <=> Lauroyl-KDO2-lipid IV(A). Dodecanoyl-[acyl-carrier protein] + KDO2-lipid IVA <=> Lauroyl-KDO2-lipid IV(A) + Acyl-carrier protein (R05146, EC 2.3.1.241). Catalysed by Kdo2-lipid IVA lauroyltransferase/acyltransferase: EI546_05825.
Step 10: Lauroyl-KDO2-lipid IV(A) <=> KDO2-lipid A. Reaction R05075. No gene is listed for this step.

[Glycolysis (Embden-Meyerhof pathway), glucose => pyruvate (module M00001, partly present)]
Step 1: alpha-D-Glucose <=> alpha-D-Glucose 6-phosphate. Reaction R01786 or R02189 or R09085. No gene is listed for this step.
Step 2: alpha-D-Glucose 6-phosphate <=> D-Fructose 6-phosphate. Reaction R13199 (EI546_15820), as in step 9 of module M00004.
Step 3: D-Fructose 6-phosphate <=> D-Fructose 1,6-bisphosphate. ATP + D-Fructose 6-phosphate <=> ADP + D-Fructose 1,6-bisphosphate (R00756, EC 2.7.1.11). Catalysed by 6-phosphofructokinase 1: pfkA (EI546_15115).
Step 4: D-Fructose 1,6-bisphosphate <=> Glycerone phosphate + D-Glyceraldehyde 3-phosphate. Reaction R01068 (EI546_15765, EI546_14490), as in step 7 of module M00003.
Step 5: Glycerone phosphate <=> D-Glyceraldehyde 3-phosphate. Reaction R01015 (EI546_00550), as in step 6 of module M00003.
Step 6: D-Glyceraldehyde 3-phosphate <=> 3-Phospho-D-glyceroyl phosphate. Reaction R01061 (gap, EI546_03130), as in step 5 of module M00003.
Step 7: 3-Phospho-D-glyceroyl phosphate <=> 3-Phospho-D-glycerate. Reaction R01512 (EI546_10970), as in step 4 of module M00003.
Step 8: 3-Phospho-D-glycerate <=> 2-Phospho-D-glycerate. Reaction R01518 (EI546_05215), as in step 3 of module M00003.
Step 9: 2-Phospho-D-glycerate <=> Phosphoenolpyruvate. Reaction R00658 (EI546_07325), as in step 2 of module M00003.
Step 10: Phosphoenolpyruvate <=> Pyruvate. ATP + Pyruvate <=> ADP + Phosphoenolpyruvate (R00200, EC 2.7.1.40). Catalysed by pyruvate kinase: pyk (EI546_12130).

[Riboflavin biosynthesis, plants and bacteria, GTP => riboflavin/FMN/FAD (module M00125, partly present)]
Step 1: GTP <=> 2,5-Diamino-6-(5-phospho-D-ribosylamino)pyrimidin-4(3H)-one. GTP + 4 H2O <=> Formate + 2,5-Diamino-6-(5-phospho-D-ribosylamino)pyrimidin-4(3H)-one + 2 Orthophosphate (R00425, EC 3.5.4.25). Catalysed by 3,4-dihydroxy 2-butanone 4-phosphate synthase / GTP cyclohydrolase II: ribB (EI546_01355).
Step 2: 2,5-Diamino-6-(5-phospho-D-ribosylamino)pyrimidin-4(3H)-one <=> 5-Amino-6-(5'-phosphoribosylamino)uracil. 2,5-Diamino-6-(5-phospho-D-ribosylamino)pyrimidin-4(3H)-one + H2O <=> 5-Amino-6-(5'-phosphoribosylamino)uracil + Ammonia (R03459, EC 3.5.4.26). Catalysed by diaminohydroxyphosphoribosylaminopyrimidine deaminase / 5-amino-6-(5-phosphoribosylamino)uracil reductase: ribD (EI546_02555).
Step 3: 5-Amino-6-(5'-phosphoribosylamino)uracil <=> 5-Amino-6-(5'-phospho-D-ribitylamino)uracil. 5-Amino-6-(5'-phospho-D-ribitylamino)uracil + NADP+ <=> 5-Amino-6-(5'-phosphoribosylamino)uracil + NADPH + H+ (R03458, EC 1.1.1.193). Catalysed by diaminohydroxyphosphoribosylaminopyrimidine deaminase / 5-amino-6-(5-phosphoribosylamino)uracil reductase: ribD.
Step 4: 5-Amino-6-(5'-phospho-D-ribitylamino)uracil <=> 5-Amino-6-(1-D-ribitylamino)uracil. Reaction R07280. No gene is listed for this step.
Step 5: New starting compound: D-Ribulose 5-phosphate <=> L-3,4-Dihydroxybutan-2-one 4-phosphate. D-Ribulose 5-phosphate <=> L-3,4-Dihydroxybutan-2-one 4-phosphate + Formate (R07281, EC 4.1.99.12). Catalysed by 3,4-dihydroxy 2-butanone 4-phosphate synthase / GTP cyclohydrolase II: ribB.
Step 6: 5-Amino-6-(1-D-ribitylamino)uracil + L-3,4-Dihydroxybutan-2-one 4-phosphate <=> 6,7-Dimethyl-8-(D-ribityl)lumazine. 5-Amino-6-(1-D-ribitylamino)uracil + L-3,4-Dihydroxybutan-2-one 4-phosphate <=> 6,7-Dimethyl-8-(D-ribityl)lumazine + 2 H2O + Orthophosphate (R04457, EC 2.5.1.78). Catalysed by 6,7-dimethyl-8-ribityllumazine synthase: EI546_06240.
Step 7: 6,7-Dimethyl-8-(D-ribityl)lumazine <=> Riboflavin. 2 6,7-Dimethyl-8-(D-ribityl)lumazine <=> Riboflavin + 5-Amino-6-(1-D-ribitylamino)uracil (R00066, EC 2.5.1.9). Catalysed by riboflavin synthase: EI546_11265.
Step 8: Riboflavin <=> FMN. ATP + Riboflavin <=> ADP + FMN (R00549, EC 2.7.1.26). Catalysed by riboflavin kinase / FMN adenylyltransferase: EI546_12225.
Step 9: FMN <=> FAD. ATP + FMN <=> Diphosphate + FAD (R00161, EC 2.7.7.2). Catalysed by riboflavin kinase / FMN adenylyltransferase: EI546_12225.

[Menaquinone biosynthesis, chorismate (+ polyprenyl-PP) => menaquinol (module M00116, partly present)]
Step 1: Chorismate <=> Isochorismate (R01717, EC 5.4.4.2). Catalysed by isochorismate synthase: EI546_01545.
Step 2: Isochorismate <=> 2-Succinyl-5-enolpyruvyl-6-hydroxy-3-cyclohexene-1-carboxylate. Isochorismate + 2-Oxoglutarate <=> 2-Succinyl-5-enolpyruvyl-6-hydroxy-3-cyclohexene-1-carboxylate + CO2 (R08165, EC 2.2.1.9). Catalysed by 2-succinyl-5-enolpyruvyl-6-hydroxy-3-cyclohexene-1-carboxylate synthase: menD (EI546_01550).
Step 3: 2-Succinyl-5-enolpyruvyl-6-hydroxy-3-cyclohexene-1-carboxylate <=> (1R,6R)-6-Hydroxy-2-succinylcyclohexa-2,4-diene-1-carboxylate. Reaction R08166. No gene is listed for this step.
Step 4: (1R,6R)-6-Hydroxy-2-succinylcyclohexa-2,4-diene-1-carboxylate <=> 2-Succinylbenzoate. 2-Succinylbenzoate + H2O <=> (1R,6R)-6-Hydroxy-2-succinylcyclohexa-2,4-diene-1-carboxylate (R04031, EC 4.2.1.113). Catalysed by o-succinylbenzoate synthase: EI546_00980.
Step 5: 2-Succinylbenzoate <=> 2-Succinylbenzoyl-CoA. ATP + 2-Succinylbenzoate + CoA <=> AMP + Diphosphate + 2-Succinylbenzoyl-CoA (R04030, EC 6.2.1.26). Catalysed by o-succinylbenzoate---CoA ligase: EI546_00990.
Step 6: 2-Succinylbenzoyl-CoA <=> 1,4-Dihydroxy-2-naphthoyl-CoA. 2-Succinylbenzoyl-CoA <=> 1,4-Dihydroxy-2-naphthoyl-CoA + H2O (R07263, EC 4.1.3.36). Catalysed by naphthoate synthase: EI546_02710.
Step 7: 1,4-Dihydroxy-2-naphthoyl-CoA <=> 1,4-Dihydroxy-2-naphthoate. 1,4-Dihydroxy-2-naphthoyl-CoA + H2O <=> 1,4-Dihydroxy-2-naphthoate + CoA (R07262, EC 3.1.2.28). Catalysed by 1,4-dihydroxy-2-naphthoyl-CoA hydrolase: EI546_01540.
Step 8: 1,4-Dihydroxy-2-naphthoate + all-trans-Polyprenyl diphosphate <=> Demethylmenaquinol. all-trans-Polyprenyl diphosphate + 1,4-Dihydroxy-2-naphthoate <=> Demethylmenaquinol + Diphosphate + CO2 (R10757, EC 2.5.1.74). Catalysed by 1,4-dihydroxy-2-naphthoate polyprenyltransferase: menA (EI546_00970).
Step 9: Demethylmenaquinol <=> Menaquinol. Demethylmenaquinol + S-Adenosyl-L-methionine <=> Menaquinol + S-Adenosyl-L-homocysteine (R09736, EC 2.1.1.163). Catalysed by demethylmenaquinone methyltransferase / 2-methoxy-6-polyprenyl-1,4-benzoquinol methylase: ubiE (EI546_14510).

[Lysine biosynthesis, succinyl-DAP pathway, aspartate => lysine (module M00016, partly present)]
Step 1: L-Aspartate <=> 4-Phospho-L-aspartate. ATP + L-Aspartate <=> ADP + 4-Phospho-L-aspartate (R00480, EC 2.7.2.4). Catalysed by aspartate kinase: EI546_11125.
Step 2: 4-Phospho-L-aspartate <=> L-Aspartate 4-semialdehyde. L-Aspartate 4-semialdehyde + Orthophosphate + NADP+ <=> 4-Phospho-L-aspartate + NADPH + H+ (R02291, EC 1.2.1.11). Catalysed by aspartate-semialdehyde dehydrogenase: EI546_12270.
Step 3: L-Aspartate 4-semialdehyde <=> (2S,4S)-4-Hydroxy-2,3,4,5-tetrahydrodipicolinate. L-Aspartate 4-semialdehyde + Pyruvate <=> (2S,4S)-4-Hydroxy-2,3,4,5-tetrahydrodipicolinate + H2O (R10147, EC 4.3.3.7). Catalysed by 4-hydroxy-tetrahydrodipicolinate synthase: EI546_02435.
Step 4: (2S,4S)-4-Hydroxy-2,3,4,5-tetrahydrodipicolinate <=> 2,3,4,5-Tetrahydrodipicolinate. 2,3,4,5-Tetrahydrodipicolinate + NAD+ + H2O <=> (2S,4S)-4-Hydroxy-2,3,4,5-tetrahydrodipicolinate + NADH + H+ (R04198, EC 1.17.1.8). Catalysed by 4-hydroxy-tetrahydrodipicolinate reductase: dapB (EI546_03105). Alternatively: 2,3,4,5-Tetrahydrodipicolinate + NADP+ + H2O <=> (2S,4S)-4-Hydroxy-2,3,4,5-tetrahydrodipicolinate + NADPH + H+ (R04199, EC 1.17.1.8). Catalysed by 4-hydroxy-tetrahydrodipicolinate reductase: dapB.
Step 5: 2,3,4,5-Tetrahydrodipicolinate <=> N-Succinyl-2-L-amino-6-oxoheptanedioate. Succinyl-CoA + 2,3,4,5-Tetrahydrodipicolinate + H2O <=> CoA + N-Succinyl-2-L-amino-6-oxoheptanedioate (R04365, EC 2.3.1.117). Catalysed by 2,3,4,5-tetrahydropyridine-2,6-dicarboxylate N-succinyltransferase: EI546_03020.
Step 6: N-Succinyl-2-L-amino-6-oxoheptanedioate <=> N-Succinyl-LL-2,6-diaminoheptanedioate. N-Succinyl-LL-2,6-diaminoheptanedioate + 2-Oxoglutarate <=> N-Succinyl-2-L-amino-6-oxoheptanedioate + L-Glutamate (R04475, EC 2.6.1.17). Catalysed by acetylornithine/N-succinyldiaminopimelate aminotransferase: EI546_02650.
Step 7: N-Succinyl-LL-2,6-diaminoheptanedioate <=> LL-2,6-Diaminoheptanedioate. Reaction R02734. No gene is listed for this step.
Step 8: LL-2,6-Diaminoheptanedioate <=> meso-2,6-Diaminoheptanedioate (R02735, EC 5.1.1.7). Catalysed by diaminopimelate epimerase: EI546_02610.
Step 9: meso-2,6-Diaminoheptanedioate <=> L-Lysine. Reaction R00451. No gene is listed for this step.

[Leucine degradation, leucine => acetoacetate + acetyl-CoA (module M00036, partly present)]
Step 1: L-Leucine <=> 4-Methyl-2-oxopentanoate. L-Leucine + 2-Oxoglutarate <=> 4-Methyl-2-oxopentanoate + L-Glutamate (R01090, EC 2.6.1.42). Catalysed by branched-chain amino acid aminotransferase: EI546_04180, EI546_09180.
Step 2: 4-Methyl-2-oxopentanoate + Enzyme N6-(lipoyl)lysine => [Dihydrolipoyllysine-residue (2-methylpropanoyl)transferase] S-(3-methylbutanoyl)dihydrolipoyllysine. 4-Methyl-2-oxopentanoate + Thiamin diphosphate <=> 3-Methyl-1-hydroxybutyl-ThPP + CO2 (R07601, EC 1.2.4.4). Catalysed by 2-oxoisovalerate dehydrogenase E1 component: EI546_04010, EI546_14230. Then: 3-Methyl-1-hydroxybutyl-ThPP + Enzyme N6-(lipoyl)lysine <=> [Dihydrolipoyllysine-residue (2-methylpropanoyl)transferase] S-(3-methylbutanoyl)dihydrolipoyllysine + Thiamin diphosphate (R07602, EC 1.2.4.4). Catalysed by 2-oxoisovalerate dehydrogenase E1 component: EI546_04010, EI546_14230.
Step 3: [Dihydrolipoyllysine-residue (2-methylpropanoyl)transferase] S-(3-methylbutanoyl)dihydrolipoyllysine <=> 3-Methylbutanoyl-CoA + Enzyme N6-(dihydrolipoyl)lysine. Reaction R04097. No gene is listed for this step.
Step 4: Enzyme N6-(dihydrolipoyl)lysine <=> Enzyme N6-(lipoyl)lysine. Reaction R07618 (lpdA), as in step 6 of module M00009.
Step 5: From the product of step 3: 3-Methylbutanoyl-CoA <=> 3-Methylcrotonyl-CoA. 3-Methylbutanoyl-CoA + FAD <=> 3-Methylcrotonyl-CoA + FADH2 (R04095, EC 1.3.8.7). Catalysed by acyl-CoA dehydrogenase: EI546_01920.
Step 6: 3-Methylcrotonyl-CoA <=> 3-Methylglutaconyl-CoA. ATP + 3-Methylcrotonyl-CoA + HCO3- <=> ADP + Orthophosphate + 3-Methylglutaconyl-CoA (R04138, EC 6.4.1.4). Catalysed by 3-methylcrotonyl-CoA carboxylase beta subunit: EI546_02400.
Step 7: 3-Methylglutaconyl-CoA <=> (S)-3-Hydroxy-3-methylglutaryl-CoA. Reaction R02085. No gene is listed for this step.
Step 8: (S)-3-Hydroxy-3-methylglutaryl-CoA <=> Acetoacetate. (S)-3-Hydroxy-3-methylglutaryl-CoA <=> Acetyl-CoA + Acetoacetate (R01360, EC 4.1.3.4). Catalysed by hydroxymethylglutaryl-CoA lyase: EI546_05105.

[Phenylacetate degradation, phenylaxetate => acetyl-CoA/succinyl-CoA (module M00878, partly present)]
Step 1: Phenylacetic acid <=> Phenylacetyl-CoA. Reaction R02539. No gene is listed for this step.
Step 2: Phenylacetyl-CoA <=> 2-(1,2-Epoxy-1,2-dihydrophenyl)acetyl-CoA. Phenylacetyl-CoA + Oxygen + NADPH + H+ <=> 2-(1,2-Epoxy-1,2-dihydrophenyl)acetyl-CoA + H2O + NADP+ (R09838, EC 1.14.13.149). Catalysed by ring-1,2-phenylacetyl-CoA epoxidase subunit PaaA: EI546_08160; ring-1,2-phenylacetyl-CoA epoxidase subunit PaaB: EI546_08175; ring-1,2-phenylacetyl-CoA epoxidase subunit PaaC: paaI (EI546_08185); ring-1,2-phenylacetyl-CoA epoxidase subunit PaaD: paaJ (EI546_08195); ring-1,2-phenylacetyl-CoA epoxidase subunit PaaE: EI546_08155, EI546_10440.
Step 3: 2-(1,2-Epoxy-1,2-dihydrophenyl)acetyl-CoA <=> 2-Oxepin-2(3H)-ylideneacetyl-CoA (R09837, EC 5.3.3.18). Catalysed by 2-(1,2-epoxy-1,2-dihydrophenyl)acetyl-CoA isomerase: EI546_08220.
Step 4: 2-Oxepin-2(3H)-ylideneacetyl-CoA <=> 3-Oxo-5,6-dehydrosuberyl-CoA semialdehyde. 2-Oxepin-2(3H)-ylideneacetyl-CoA + H2O <=> 3-Oxo-5,6-dehydrosuberyl-CoA semialdehyde (R09836, EC 3.3.2.12). Catalysed by oxepin-CoA hydrolase / 3-oxo-5,6-dehydrosuberyl-CoA semialdehyde dehydrogenase: paaZ (EI546_14170).
Step 5: 3-Oxo-5,6-dehydrosuberyl-CoA semialdehyde <=> 3-Oxo-5,6-dehydrosuberyl-CoA. 3-Oxo-5,6-dehydrosuberyl-CoA semialdehyde + NADP+ + H2O <=> 3-Oxo-5,6-dehydrosuberyl-CoA + NADPH + H+ (R09820, EC 1.2.1.91). Catalysed by oxepin-CoA hydrolase / 3-oxo-5,6-dehydrosuberyl-CoA semialdehyde dehydrogenase: paaZ.
Step 6: 3-Oxo-5,6-dehydrosuberyl-CoA <=> 5-Carboxy-2-pentenoyl-CoA. 3-Oxo-5,6-dehydrosuberyl-CoA + CoA <=> 5-Carboxy-2-pentenoyl-CoA + Acetyl-CoA (R09839, EC 2.3.1.223). Catalysed by 2-(1,2-epoxy-1,2-dihydrophenyl)acetyl-CoA isomerase: EI546_08220.
Step 7: 5-Carboxy-2-pentenoyl-CoA <=> (3S)-3-Hydroxyadipyl-CoA. Reaction R06942. No gene is listed for this step.
Step 8: (3S)-3-Hydroxyadipyl-CoA <=> 3-Oxoadipyl-CoA. (3S)-3-Hydroxyadipyl-CoA + NAD+ <=> 3-Oxoadipyl-CoA + NADH + H+ (R06941, EC 1.1.1.157). Catalysed by 3-hydroxybutyryl-CoA dehydrogenase: EI546_01055, EI546_08225.
Step 9: 3-Oxoadipyl-CoA <=> Succinyl-CoA. Succinyl-CoA + Acetyl-CoA <=> CoA + 3-Oxoadipyl-CoA (R00829, EC 2.3.1.16). Catalysed by acetyl-CoA acyltransferase: EI546_07235.

[NAD biosynthesis, tryptophan => quinolinate => NAD (module M00912, partly present)]
Step 1: L-Tryptophan <=> L-Formylkynurenine. L-Tryptophan + Oxygen <=> L-Formylkynurenine (R00678, EC 1.13.11.11). Catalysed by tryptophan 2,3-dioxygenase: EI546_14095.
Step 2: L-Formylkynurenine <=> L-Kynurenine. Reaction R01959. No gene is listed for this step.
Step 3: L-Kynurenine <=> 3-Hydroxy-L-kynurenine. L-Kynurenine + Oxygen + NADPH + H+ <=> 3-Hydroxy-L-kynurenine + NADP+ + H2O (R01960, EC 1.14.13.9). Catalysed by kynurenine 3-monooxygenase: EI546_00345.
Step 4: 3-Hydroxy-L-kynurenine <=> 3-Hydroxyanthranilate. 3-Hydroxy-L-kynurenine + H2O <=> 3-Hydroxyanthranilate + L-Alanine (R02668, EC 3.7.1.3). Catalysed by kynureninase: kynU (EI546_00350).
Step 5: 3-Hydroxyanthranilate <=> 2-Amino-3-carboxymuconate semialdehyde. 3-Hydroxyanthranilate + Oxygen <=> 2-Amino-3-carboxymuconate semialdehyde (R02665, EC 1.13.11.6). Catalysed by 3-hydroxyanthranilate 3,4-dioxygenase: EI546_12030.
Step 6: 2-Amino-3-carboxymuconate semialdehyde <=> Quinolinate. Quinolinate + H2O <=> 2-Amino-3-carboxymuconate semialdehyde (R04293). Non-enzymatic.
